Lactobacillus plantarum strain Nizo2757 (Tjmoutinho/Lactobacillus): Tryptophan metabolism
Organism: Lactiplantibacillus plantarum
3 reactions and 2 genes.
The model file names no subsystems; reactions are grouped by the subsystem or pathway that their identifiers have in BiGG, VMH, KEGG or MetaCyc, so a group may be only a fragment of its pathway.

reaction | equation | compartment | EC | gene rule | PMID
rxn03366 | H2O + NADP + 5-(2'-Formylethyl)-4,6-dihydroxypicolinate <=> NADPH + 2 H+ + 5-(2'-Carboxyethyl)-4,6-dihydroxypicolinate | cytosol | 1.2.1.- | 1590_._211_._peg_._848 | -
rxn03365 | H2O + NAD + 5-(2'-Formylethyl)-4,6-dihydroxypicolinate <=> NADH + 2 H+ + 5-(2'-Carboxyethyl)-4,6-dihydroxypicolinate | cytosol | 1.2.1.- | 1590_._211_._peg_._848 | -
Indole-3-acetamide amidohydrolase | H2O + Indole-3-acetamide => NH3 + Indoleacetate | cytosol | 3.5.1.4 | 1590_._211_._peg_._965 | -